Arginine and proline metabolism in Latilactobacillus curvatus
Subsystem of Latilactobacillus_curvatus_ELA204100_testmultiplegenomes (TheMEMOLab/SalmonMicrobialGenomeAtlas_SMGA), a genome-scale metabolic model of Latilactobacillus curvatus. It holds 4 reactions and 3 genes.

- creatinine + H2O + H+ <=> N-Methylhydantoin + Ammonium in the cytosol. Creatinine iminohydrolase, encoded by Latilactobacillus_curvatus_ELA204100__testmultiplegenomes.RAST.CDS.377.
- 5-Methylthioadenosine + H2O => 5-Methylthio-D-ribose + Adenine in the cytosol. methylthioadenosine nucleosidase (EC 3.2.2.16, 3.2.2.9), encoded by Latilactobacillus_curvatus_ELA204100__testmultiplegenomes.RAST.CDS.791 and Latilactobacillus_curvatus_ELA204100__testmultiplegenomes.RAST.CDS.791.
- NADP+ + L-proline <=> 1-Pyrroline-5-carboxylate + 2 H+ + NADPH in the cytosol. L-ProlineNADP+ 5-oxidoreductase, encoded by Latilactobacillus_curvatus_ELA204100__testmultiplegenomes.RAST.CDS.3.
- NAD+ + L-proline => 1-Pyrroline-5-carboxylate + 2 H+ + NADH in the cytosol. L-ProlineNAD+ 5-Oxidoreductase (EC 1.5.1.2, 1.5.99.8), encoded by Latilactobacillus_curvatus_ELA204100__testmultiplegenomes.RAST.CDS.3.

Genes: Latilactobacillus_curvatus_ELA204100__testmultiplegenomes.RAST.CDS.377, Latilactobacillus_curvatus_ELA204100__testmultiplegenomes.RAST.CDS.791, Latilactobacillus_curvatus_ELA204100__testmultiplegenomes.RAST.CDS.3